Transport, extracellular in an organism or community that the file does not name
Subsystem of F_nucleatum_subsp_vincentii (behzadk/ParaGEM), a genome-scale metabolic model of an organism or community that the file does not name. It holds 42 reactions and 18 genes.
The model file names no subsystems; reactions are grouped by the subsystem or pathway that their identifiers have in BiGG, VMH, KEGG or MetaCyc, so a group may be only a fragment of its pathway.

- Acetoacetate [extracellular space] + H+ [extracellular space] ⇌ Acetoacetate [cytosol] + H+ [cytosol]. Acetoacetate transport via proton symport, encoded by EAA23663_1.
- Acetaldehyde [extracellular space] ⇌ Acetaldehyde [cytosol]. Acetaldehyde reversible transport, spontaneous (no gene).
- N-Acetylneuraminate [extracellular space] + H+ [extracellular space] → N-Acetylneuraminate [cytosol] + H+ [cytosol]. N-acetylneuraminate proton symport, no gene assigned.
- L-Alanine [extracellular space] + H+ [extracellular space] ⇌ L-Alanine [cytosol] + H+ [cytosol]. L alanine reversible transport via proton symport, encoded by EAA23326_1 or EAA24543_1 or EAA25276_1.
- L-Alanine [extracellular space] + Sodium [extracellular space] → L-Alanine [cytosol] + Sodium [cytosol]. Alanine-Sodium symporter, encoded by EAA25276_1.
- D Arabinose [extracellular space] ⇌ D Arabinose [cytosol]. D arabinose reversible transport, no gene assigned.
- L-Arginine [extracellular space] + H+ [extracellular space] → L-Arginine [cytosol] + H+ [cytosol]. L arganine reversible transport via proton symport, encoded by EAA24583_1.
- L-Aspartate [extracellular space] + 3 H+ [extracellular space] → L-Aspartate [cytosol] + 3 H+ [cytosol]. L-asparate transport via proton symport (3 H), no gene assigned.
- Butyrate (n-C4:0) [extracellular space] + H+ [extracellular space] ⇌ Butyrate (n-C4:0) [cytosol] + H+ [cytosol]. Butyrate transport via proton symport, reversible, encoded by EAA23663_1.
- Benzoate [extracellular space] ⇌ Benzoate [cytosol]. Benzoate transport (diffusion), spontaneous (no gene).
- 1,5-Diaminopentane [cytosol] + H+ [extracellular space] + L-Lysine [extracellular space] → H+ [cytosol] + L-Lysine [cytosol] + 1,5-Diaminopentane [extracellular space]. Lysine/Cadaverine antiporter, no gene assigned.
- L-Lysine [extracellular space] ⇌ L-Lysine [cytosol]. LYStiDF, no gene assigned.
- Choline [extracellular space] + H+ [extracellular space] ⇌ Choline [cytosol] + H+ [cytosol]. Choline transport via proton symport, no gene assigned.
- Citrate [extracellular space] + Sodium [extracellular space] → Citrate [cytosol] + Sodium [cytosol]. Citrate transport via sodium symport, encoded by EAA23671_1.
- CO2 [extracellular space] ⇌ CO2 [cytosol]. CO2 transporter via diffusion, spontaneous (no gene).
- Deoxyadenosine [extracellular space] + H+ [extracellular space] → Deoxyadenosine [cytosol] + H+ [cytosol]. Deoxyadenosine transport in via proton symport, no gene assigned.
- ATP [cytosol] + H2O [cytosol] + Meso-2,6-Diaminoheptanedioate [extracellular space] → Meso-2,6-Diaminoheptanedioate [cytosol] + ADP [cytosol] + H+ [cytosol] + Phosphate [cytosol]. M-diaminopimelic acid ABC transport, no gene assigned.
- H+ [extracellular space] + D-Lactate [extracellular space] ⇌ H+ [cytosol] + D-Lactate [cytosol]. D lactate transport via proton symport, no gene assigned.
- D-Glyceraldehyde [extracellular space] ⇌ D-Glyceraldehyde [cytosol]. Glyceraldehyde facilitated diffusion, encoded by EAA23343_1.
- Glycerol [cytosol] ⇌ Glycerol [extracellular space]. Glycerol transport via channel, encoded by EAA23343_1.
- Glycine [extracellular space] + H+ [extracellular space] ⇌ Glycine [cytosol] + H+ [cytosol]. Glycine reversible transport via proton symport, encoded by EAA25276_1.
- Guanine [extracellular space] + H+ [extracellular space] → Guanine [cytosol] + H+ [cytosol]. Guanine reversible transport via proton symport, encoded by EAA24041_1.
- H2O [extracellular space] ⇌ H2O [cytosol]. H2O transport via diffusion, spontaneous (no gene).
- Hydrogen sulfide [extracellular space] ⇌ Hydrogen sulfide [cytosol]. H2St, spontaneous (no gene).
- H+ [extracellular space] + Hypoxanthine [extracellular space] → H+ [cytosol] + Hypoxanthine [cytosol]. Hypoxanthine reversible transport via proton symport, encoded by EAA24041_1.
- H+ [extracellular space] + Potassium [extracellular space] → H+ [cytosol] + Potassium [cytosol]. Potassium reversible transport  via proton symport, encoded by EAA23180_1 or EAA23855_1 or (EAA23180_1 and EAA23276_1).
- 2 Phosphate [cytosol] + D-Mannose 6-phosphate [extracellular space] → D-Mannose 6-phosphate [cytosol] + 2 Phosphate [extracellular space]. Mannose-6-phosphate transport via phosphate antiport, no gene assigned.
- Methanol [extracellular space] ⇌ Methanol [cytosol]. Methanol diffusion, no gene assigned.
- Sodium [cytosol] + H+ [extracellular space] → H+ [cytosol] + Sodium [extracellular space]. Sodium proton antiporter  HNA is 11, encoded by EAA23553_1 or EAA23682_1.
- 2 Sodium [cytosol] + 3 H+ [extracellular space] → 3 H+ [cytosol] + 2 Sodium [extracellular space]. Sodium proton antiporter (H:NA is 1.5), encoded by EAA23715_1.
- Ammonium [extracellular space] ⇌ Ammonium [cytosol]. Ammonia reversible transport, spontaneous (no gene).
- Sodium [extracellular space] + (R)-Pantothenate [extracellular space] ⇌ Sodium [cytosol] + (R)-Pantothenate [cytosol]. Pantothenate sodium symporter, encoded by EAA23046_1.
- H+ [extracellular space] + L-Proline [extracellular space] ⇌ H+ [cytosol] + L-Proline [cytosol]. L proline reversible transport via proton symport, encoded by EAA23637_1.
- Sodium [extracellular space] + L-Proline [extracellular space] → Sodium [cytosol] + L-Proline [cytosol]. Na+/Proline-L symporter, encoded by EAA23637_1.
- Ornithine [cytosol] + Putrescine [extracellular space] ⇌ Putrescine [cytosol] + Ornithine [extracellular space]. Putrescine/ornithine antiporter, no gene assigned.
- 2 Sodium [extracellular space] + Sulfate [extracellular space] → 2 Sodium [cytosol] + Sulfate [cytosol]. SO4t4 2, encoded by EAA25251_1.
- Spermidine [cytosol] + H+ [extracellular space] → H+ [cytosol] + Spermidine [extracellular space]. Spermidine transport out via proton antiport, no gene assigned.
- Uracil [extracellular space] ⇌ Uracil [cytosol]. Uracil transport via facilated diffusion, encoded by EAA25041_1.
- Urea [extracellular space] ⇌ Urea [cytosol]. Urea transport via facilitate diffusion, encoded by EAA23343_1.
- Xanthine [extracellular space] ⇌ Xanthine [cytosol]. Xanthine reversible transport, no gene assigned.
- H+ [extracellular space] + Xanthosine [extracellular space] ⇌ H+ [cytosol] + Xanthosine [cytosol]. Xanthosine transport in via proton symport, no gene assigned.
- H+ [extracellular space] + Succinate [extracellular space] ⇌ H+ [cytosol] + Succinate [cytosol]. Succinate transport via proton symport, no gene assigned.

Genes: EAA23663_1, EAA23326_1, EAA24543_1, EAA25276_1, EAA24583_1, EAA23671_1, EAA23343_1, EAA24041_1, EAA23180_1, EAA23855_1, EAA23276_1, EAA23553_1, EAA23682_1, EAA23715_1, EAA23046_1, EAA23637_1, EAA25251_1, EAA25041_1